beta-Alanine metabolism - Yersinia pseudotuberculosis IP 32953 (serotype 1)
KEGG pathway ypo00410
Organism: Yersinia pseudotuberculosis IP 32953 (serotype 1) (Prokaryotes > Bacteria > Enterobacteria > Yersinia)
Projected from a reference pathway through KEGG orthologs, so not all of it need apply to this organism.
Class: Metabolism > Metabolism of other amino acids

Reactions
  Propenoyl-CoA <=> 3-Hydroxypropionyl-CoA. 3-Hydroxypropionyl-CoA <=> Propenoyl-CoA + H2O (R03045, EC 4.2.1.17). Catalysed by 3-hydroxyacyl-CoA dehydrogenase / enoyl-CoA hydratase / 3-hydroxybutyryl-CoA epimerase: fadJ (BZ17_4003); 3-hydroxyacyl-CoA dehydrogenase / enoyl-CoA hydratase / 3-hydroxybutyryl-CoA epimerase / enoyl-CoA isomerase: fadB (BZ17_2316).
  3-Oxopropanoate => Acetyl-CoA. 3-Oxopropanoate + CoA + NAD+ <=> Acetyl-CoA + CO2 + NADH + H+ (R00705, EC 1.2.1.18, 1.2.1.27). Catalysed by malonate-semialdehyde dehydrogenase (acetylating) / methylmalonate-semialdehyde dehydrogenase: mmsA (BZ17_1472).
  3-Oxopropanoate => Acetyl-CoA. 3-Oxopropanoate + CoA + NADP+ <=> Acetyl-CoA + CO2 + NADPH + H+ (R00706, EC 1.2.1.18). Catalysed by malonate-semialdehyde dehydrogenase (acetylating) / methylmalonate-semialdehyde dehydrogenase: mmsA.
  beta-Alanine <=> 3-Oxopropanoate. beta-Alanine + 2-Oxoglutarate <=> 3-Oxopropanoate + L-Glutamate (R00908, EC 2.6.1.19). Catalysed by 4-aminobutyrate aminotransferase: gabT (BZ17_3821).
  beta-Alanine => Pantothenate. ATP + (R)-Pantoate + beta-Alanine <=> AMP + Diphosphate + Pantothenate (R02473, EC 6.3.2.1). Catalysed by pantoate--beta-alanine ligase: panC (BZ17_1826).
  L-Aspartate => beta-Alanine. L-Aspartate <=> beta-Alanine + CO2 (R00489, EC 4.1.1.11). Catalysed by aspartate 1-decarboxylase: panD (BZ17_1827).
